Pathway: Alanine, aspartate and glutamate metabolism - Sphingopyxis sp. PAMC25046
KEGG pathway sphx00250
Organism: Sphingopyxis sp. PAMC25046 (Prokaryotes > Bacteria > Alphaproteobacteria > Sphingopyxis)
The steps and any description are KEGG's general ones. This genome's genes are matched to them by orthology.
Only part of this genome's gene assignments is listed here.
Class: Metabolism > Amino acid metabolism

Reactions
  Succinate semialdehyde => Succinate. Succinate semialdehyde + NAD+ + H2O <=> Succinate + NADH + H+ (R00713, EC 1.2.1.16). Catalysed by succinate-semialdehyde dehydrogenase / glutarate-semialdehyde dehydrogenase: E5675_02570.
  Succinate semialdehyde => Succinate. Succinate semialdehyde + NADP+ + H2O <=> Succinate + NADPH + H+ (R00714, EC 1.2.1.16, 1.2.1.79). Catalysed by succinate-semialdehyde dehydrogenase / glutarate-semialdehyde dehydrogenase: E5675_02570.
  L-Glutamate <=> Ammonia + 2-Oxoglutarate. L-Glutamate + NAD+ + H2O <=> 2-Oxoglutarate + Ammonia + NADH + H+ (R00243, EC 1.4.1.2). Catalysed by glutamate dehydrogenase: E5675_02665.
  L-Glutamate <=> Ammonia + 2-Oxoglutarate. L-Glutamate + NADP+ + H2O <=> 2-Oxoglutarate + Ammonia + NADPH + H+ (R00248, EC 1.4.1.13, 1.4.1.4). Catalysed by glutamate dehydrogenase (NADP+): E5675_01285; glutamate synthase (NADPH) large chain: gltB (E5675_05320); glutamate synthase (NADPH) small chain: E5675_05330.
  L-Glutamine + 2-Oxoglutarate => L-Glutamate. 2 L-Glutamate + NADP+ <=> L-Glutamine + 2-Oxoglutarate + NADPH + H+ (R00114, EC 1.4.1.13). Catalysed by glutamate synthase (NADPH) large chain: gltB; glutamate synthase (NADPH) small chain: E5675_05330.
  L-Glutamate => L-Glutamine. ATP + L-Glutamate + Ammonia <=> ADP + Orthophosphate + L-Glutamine (R00253, EC 6.3.1.2). Catalysed by glutamine synthetase: glnA (E5675_02980), E5675_11555, E5675_11565.
  L-Glutamine => Ammonia + L-Glutamate. L-Glutamine + H2O <=> L-Glutamate + Ammonia (R00256, EC 3.5.1.2, 6.3.5.5). Catalysed by glutaminase: E5675_20245; carbamoyl-phosphate synthase large subunit: carB (E5675_04900); carbamoyl-phosphate synthase small subunit: carA (E5675_04890); phosphoribosylformylglycinamidine synthase subunit PurQ / glutaminase: purQ (E5675_18175).
  L-Glutamine => Carbamoyl phosphate. 2 ATP + L-Glutamine + HCO3- + H2O <=> 2 ADP + Orthophosphate + L-Glutamate + Carbamoyl phosphate (R00575, EC 6.3.5.5). Catalysed by carbamoyl-phosphate synthase large subunit: carB; carbamoyl-phosphate synthase small subunit: carA.
  L-Glutamine => D-Glucosamine 6-phosphate. L-Glutamine + D-Fructose 6-phosphate <=> L-Glutamate + D-Glucosamine 6-phosphate (R00768, EC 2.6.1.16). Catalysed by glutamine---fructose-6-phosphate transaminase (isomerizing): E5675_06780, glmS (E5675_12325).
  L-Glutamine => 5-Phosphoribosylamine. 5-Phosphoribosylamine + Diphosphate + L-Glutamate <=> L-Glutamine + 5-Phospho-alpha-D-ribose 1-diphosphate + H2O (R01072, EC 2.4.2.14). Catalysed by amidophosphoribosyltransferase: E5675_10280.
  (S)-1-Pyrroline-5-carboxylate <=> L-Glutamate. (S)-1-Pyrroline-5-carboxylate + NAD+ + 2 H2O <=> L-Glutamate + NADH + H+ (R00707, EC 1.2.1.88). Catalysed by RHH-type transcriptional regulator, proline utilization regulon repressor / proline dehydrogenase / delta 1-pyrroline-5-carboxylate dehydrogenase: putA (E5675_01275).
  (S)-1-Pyrroline-5-carboxylate <=> L-Glutamate. (S)-1-Pyrroline-5-carboxylate + NADP+ + 2 H2O <=> L-Glutamate + NADPH + H+ (R00708, EC 1.2.1.88). Catalysed by RHH-type transcriptional regulator, proline utilization regulon repressor / proline dehydrogenase / delta 1-pyrroline-5-carboxylate dehydrogenase: putA.
  Pyruvate => L-Alanine. L-Alanine + NAD+ + H2O <=> Pyruvate + Ammonia + NADH + H+ (R00396, EC 1.4.1.1). Catalysed by alanine dehydrogenase: ald (E5675_18460).
  L-Aspartate <=> Oxaloacetate. L-Aspartate + 2-Oxoglutarate <=> Oxaloacetate + L-Glutamate (R00355, EC 2.6.1.1). Catalysed by aspartate aminotransferase: E5675_03120, E5675_18035.
  L-Aspartate => Oxaloacetate. L-Aspartate + H2O + Oxygen <=> Oxaloacetate + Ammonia + Hydrogen peroxide (R00357, EC 1.4.3.16). Catalysed by L-aspartate oxidase: nadB (E5675_19900).
  L-Asparagine => L-Aspartate. L-Asparagine + H2O <=> L-Aspartate + Ammonia (R00485, EC 3.5.1.1). Catalysed by L-asparaginase: E5675_07955.
  L-Aspartate <=> D-Aspartate (R00491, EC 5.1.1.13). Catalysed by aspartate racemase: E5675_12410.
  L-Aspartate <=> L-Asparagine. ATP + L-Aspartate + L-Glutamine + H2O <=> AMP + Diphosphate + L-Asparagine + L-Glutamate (R00578, EC 6.3.5.4). Catalysed by asparagine synthase (glutamine-hydrolysing): E5675_01755, E5675_05655, E5675_06460, E5675_16330.
  L-Aspartate => N6-(1,2-Dicarboxyethyl)-AMP. GTP + IMP + L-Aspartate <=> GDP + Orthophosphate + N6-(1,2-Dicarboxyethyl)-AMP (R01135, EC 6.3.4.4). Catalysed by adenylosuccinate synthase: E5675_14485.
  N6-(1,2-Dicarboxyethyl)-AMP => Fumarate. N6-(1,2-Dicarboxyethyl)-AMP <=> Fumarate + AMP (R01083, EC 4.3.2.2). Catalysed by adenylosuccinate lyase: E5675_11665.
  L-Aspartate => N-Carbamoyl-L-aspartate. Carbamoyl phosphate + L-Aspartate <=> Orthophosphate + N-Carbamoyl-L-aspartate (R01397, EC 2.1.3.2). Catalysed by aspartate carbamoyltransferase catalytic subunit: E5675_08190.
  L-Aspartate => N-(L-Arginino)succinate. ATP + L-Citrulline + L-Aspartate <=> AMP + Diphosphate + N-(L-Arginino)succinate (R01954, EC 6.3.4.5). Catalysed by argininosuccinate synthase: E5675_14575.
  N-(L-Arginino)succinate => Fumarate. N-(L-Arginino)succinate <=> Fumarate + L-Arginine (R01086, EC 4.3.2.1). Catalysed by argininosuccinate lyase: argH (E5675_03780).
